AGORA2 Moraxella catarrhalis 46P47B1: Glycerophospholipid metabolism (part 2 of 2)
Organism: Moraxella catarrhalis 46P47B1
175 reactions and 34 genes.
Reactions are grouped by the subsystem they have in other AGORA2 strains.

- N-Acyl-L-amino acid + H2O <=> R total + H+ + L-2-Amino acid in the cytoplasm. N-Acyl-L-amino-acid amidohydrolase, encoded by WP_003663223.1.
- ATP + CoA + Pimelate => AMP + Pimeloyl-CoA + Diphosphate in the cytoplasm. 6-carboxyhexanoate-CoA ligase (EC 6.2.1.14), no gene assigned.
- (2-Aminoethyl)phosphonate + CTP + H+ => CMP-2-aminoethylphosphonate + Diphosphate in the cytoplasm. Ethanolamine-Phosphate Cytidylyltransferase (EC 2.7.7.14), encoded by E9M_RS03585.
- sn-Glycero-3-phosphocholine + H2O => Choline + Glycerol 3-phosphate + H+ in the cytoplasm. Glycerophosphodiester Phosphodiesterase (Glycerophosphocholine) (EC 3.1.4.2, 3.1.4.46), encoded by DQN50_RS00030.
- Choline + NADP+ <=> betaine aldehyde + H+ + NADPH in the cytoplasm. Choline dehydrogenase (NADP), encoded by WP_003663248.1 or E9M_RS02040.
- Dodecanoyl-ACP (n-C12:0ACP) + Glycerol 3-phosphate => 1-acyl-sn-glycerol 3-phosphate(2-) + acyl carrier protein in the cytoplasm. glycerol-3-phosphate acyltransferase (C12:0) (EC 2.3.1.15), encoded by E9M_RS03830.
- 1-acyl-sn-glycerol 3-phosphate(2-) + Dodecanoyl-ACP (n-C12:0ACP) => acyl carrier protein + 1,2-didodecanoyl-sn-glycerol 3-phosphate in the cytoplasm. 1-tetradecanoyl-sn-glycerol 3-phosphate O-acyltransferase (n-C12:0) (EC 2.3.1.51), encoded by E9M_RS02655 or DQN50_RS02085.
- CTP + H+ + 1,2-didodecanoyl-sn-glycerol 3-phosphate => CDP-1,2-didodecanoylglycerol + Diphosphate in the cytoplasm. CDP-diacylglycerol synthetase (n-C12:0) (EC 2.7.7.41), encoded by E9M_RS02185 or DQN50_RS02545.
- CDP-1,2-didodecanoylglycerol + Glycerol 3-phosphate => CMP + H+ + Phosphatidylglycerophosphate (didodecanoyl, n-C12:0) in the cytoplasm. Phosphatidylglycerol synthase (n-C12:0) (EC 2.7.8.5), encoded by pgsA or E9M_RS05690.
- H2O + Phosphatidylglycerophosphate (didodecanoyl, n-C12:0) => Phosphatidylglycerol (didodecanoyl, n-C12:0) + phosphate in the cytoplasm. phosphatidylglycerol phosphate phosphatase (n-C14:0) (EC 3.1.3.27), encoded by DQN50_RS08400 or E9M_RS00190.
- CDP-1,2-didodecanoylglycerol + L-serine => CMP + H+ + phosphatidylserine (didodecanoyl, n-C12:0) in the cytoplasm. Phosphatidylserine syntase (n-C12:0) (EC 2.7.8.8), encoded by WP_003663225.1 or E9M_RS01940.
- H+ + phosphatidylserine (didodecanoyl, n-C12:0) => CO2 + phosphatidylethanolamine (didodecanoyl, n-C12:0) in the cytoplasm. Phosphatidylserine decarboxylase (n-C12:0) (EC 4.1.1.65), encoded by E9M_RS03535 or asd.
- 1-acyl-sn-glycerol 3-phosphate(2-) + H2O => laurate + Glycerol 3-phosphate + H+ in the cytoplasm. Lysophospholipase L1 (2-acylglycerophosphotidate, n-C12:0) (EC 3.1.1.5), encoded by E9M_RS04660.
- Glycerol 3-phosphate + Myristoyl-ACP (n-C14:0ACP) => 1-tetradecanoyl-sn-glycerol 3-phosphate + acyl carrier protein in the cytoplasm. glycerol-3-phosphate acyltransferase (C14:0) (EC 2.3.1.15), encoded by E9M_RS03830.
- 1-tetradecanoyl-sn-glycerol 3-phosphate + Myristoyl-ACP (n-C14:0ACP) => acyl carrier protein + 1,2-ditetradecanoyl-sn-glycerol 3-phosphate in the cytoplasm. 1-tetradecanoyl-sn-glycerol 3-phosphate O-acyltransferase (n-C14:0) (EC 2.3.1.51), encoded by DQN50_RS02085 or E9M_RS02655.
- 1-tetradecanoyl-sn-glycerol 3-phosphate + H2O => Glycerol 3-phosphate + H+ + tetradecanoate (n-C14:0) in the cytoplasm. Lysophospholipase L1 (2-acylglycerophosphotidate, n-C14:0) (EC 3.1.1.5), encoded by E9M_RS04660.
- Glycerol 3-phosphate + cis-tetradec-7-enoyl-[acyl-carrier protein] (n-C14:1) => 1-tetradec-7-enoyl-sn-glycerol 3-phosphate + acyl carrier protein in the cytoplasm. glycerol-3-phosphate acyltransferase (C14:1) (EC 2.3.1.15), encoded by E9M_RS03830.
- 1-tetradec-7-enoyl-sn-glycerol 3-phosphate + cis-tetradec-7-enoyl-[acyl-carrier protein] (n-C14:1) => acyl carrier protein + 1,2-ditetradec-7-enoyl-sn-glycerol 3-phosphate in the cytoplasm. 1-tetradec-7-enoyl-sn-glycerol 3-phosphate O-acyltransferase (n-C14:1) (EC 2.3.1.51), encoded by E9M_RS02655 or DQN50_RS02085.
- CTP + H+ + 1,2-ditetradec-7-enoyl-sn-glycerol 3-phosphate => CDP-1,2-ditetradec-7-enoylglycerol + Diphosphate in the cytoplasm. CDP-diacylglycerol synthetase (n-C14:1) (EC 2.7.7.41), encoded by E9M_RS02185 or DQN50_RS02545.
- CDP-1,2-ditetradec-7-enoylglycerol + Glycerol 3-phosphate => CMP + H+ + Phosphatidylglycerophosphate (ditetradec-7-enoyl, n-C14:1) in the cytoplasm. Phosphatidylglycerol synthase (n-C14:1) (EC 2.7.8.5), encoded by E9M_RS05690 or pgsA.
- H2O + Phosphatidylglycerophosphate (ditetradec-7-enoyl, n-C14:1) => Phosphatidylglycerol (ditetradec-7-enoyl, n-C14:1) + phosphate in the cytoplasm. phosphatidylglycerol phosphate phosphatase (n-C14:1) (EC 3.1.3.27), encoded by E9M_RS00190 or DQN50_RS08400.
- CDP-1,2-ditetradec-7-enoylglycerol + L-serine => CMP + H+ + phosphatidylserine (ditetradec-7-enoyl, n-C14:1) in the cytoplasm. Phosphatidylserine syntase (n-C14:1) (EC 2.7.8.8), encoded by WP_003663225.1 or E9M_RS01940.
- H+ + phosphatidylserine (ditetradec-7-enoyl, n-C14:1) => CO2 + phosphatidylethanolamine (ditetradec-7-enoyl, n-C14:1) in the cytoplasm. Phosphatidylserine decarboxylase (n-C14:1) (EC 4.1.1.65), encoded by E9M_RS03535 or asd.
- 1-tetradec-7-enoyl-sn-glycerol 3-phosphate + H2O => Glycerol 3-phosphate + H+ + tetradecenoate (n-C14:1) in the cytoplasm. Lysophospholipase L1 (2-acylglycerophosphotidate, n-C14:1) (EC 3.1.1.5), encoded by E9M_RS04660.
- Glycerol 3-phosphate + Palmitoyl-ACP (n-C16:0ACP) => 1-hexadecanoyl-sn-glycerol 3-phosphate + acyl carrier protein in the cytoplasm. glycerol-3-phosphate acyltransferase (C16:0) (EC 2.3.1.15), encoded by E9M_RS03830.
- 1-hexadecanoyl-sn-glycerol 3-phosphate + Palmitoyl-ACP (n-C16:0ACP) => acyl carrier protein + 1,2-dihexadecanoyl-sn-glycerol 3-phosphate in the cytoplasm. 1-hexadecanoyl-sn-glycerol 3-phosphate O-acyltransferase (n-C16:0) (EC 2.3.1.51), encoded by E9M_RS02655 or DQN50_RS02085.
- 1-hexadecanoyl-sn-glycerol 3-phosphate + H2O => Glycerol 3-phosphate + H+ + Hexadecanoate (n-C16:0) in the cytoplasm. Lysophospholipase L1 (2-acylglycerophosphotidate, n-C16:0) (EC 3.1.1.5), encoded by E9M_RS04660.
- Glycerol 3-phosphate + cis-hexadec-9-enoyl-[acyl-carrier protein] (n-C16:1) => 1-hexadec-9-enoyl-sn-glycerol 3-phosphate + acyl carrier protein in the cytoplasm. glycerol-3-phosphate acyltransferase (C16:1) (EC 2.3.1.15), encoded by E9M_RS03830.
- 1-hexadec-9-enoyl-sn-glycerol 3-phosphate + cis-hexadec-9-enoyl-[acyl-carrier protein] (n-C16:1) => acyl carrier protein + 1,2-dihexadec-9-enoyl-sn-glycerol 3-phosphate in the cytoplasm. 1-hexadec-7-enoyl-sn-glycerol 3-phosphate O-acyltransferase (n-C16:1) (EC 2.3.1.51), encoded by E9M_RS02655 or DQN50_RS02085.
- CTP + H+ + 1,2-dihexadec-9-enoyl-sn-glycerol 3-phosphate => CDP-1,2-dihexadec-9-enoylglycerol + Diphosphate in the cytoplasm. CDP-diacylglycerol synthetase (n-C16:1) (EC 2.7.7.41), encoded by E9M_RS02185 or DQN50_RS02545.
- CDP-1,2-dihexadec-9-enoylglycerol + Glycerol 3-phosphate => CMP + H+ + Phosphatidylglycerophosphate (dihexadec-9-enoyl, n-C16:1) in the cytoplasm. Phosphatidylglycerol synthase (n-C16:1) (EC 2.7.8.5), encoded by E9M_RS05690 or pgsA.
- H2O + Phosphatidylglycerophosphate (dihexadec-9-enoyl, n-C16:1) => Phosphatidylglycerol (dihexadec-9-enoyl, n-C16:1) + phosphate in the cytoplasm. phosphatidylglycerol phosphate phosphatase (n-C16:1) (EC 3.1.3.27), encoded by E9M_RS00190 or DQN50_RS08400.
- CDP-1,2-dihexadec-9-enoylglycerol + L-serine => CMP + H+ + phosphatidylserine (dihexadec-9-enoyl, n-C16:1) in the cytoplasm. Phosphatidylserine syntase (n-C16:1) (EC 2.7.8.8), encoded by E9M_RS01940 or WP_003663225.1.
- H+ + phosphatidylserine (dihexadec-9-enoyl, n-C16:1) => CO2 + phosphatidylethanolamine (dihexadec-9enoyl, n-C16:1) in the cytoplasm. Phosphatidylserine decarboxylase (n-C16:1) (EC 4.1.1.65), encoded by asd or E9M_RS03535.
- 1-hexadec-9-enoyl-sn-glycerol 3-phosphate + H2O => Glycerol 3-phosphate + H+ + Hexadecenoate (n-C16:1) in the cytoplasm. Lysophospholipase L1 (2-acylglycerophosphotidate, n-C16:1) (EC 3.1.1.5), encoded by E9M_RS04660.
- Glycerol 3-phosphate + Octadecanoyl-ACP (n-C18:0ACP) => 1-octadecanoyl-sn-glycerol 3-phosphate + acyl carrier protein in the cytoplasm. glycerol-3-phosphate acyltransferase (C18:0) (EC 2.3.1.15), encoded by E9M_RS03830.
- 1-octadecanoyl-sn-glycerol 3-phosphate + Octadecanoyl-ACP (n-C18:0ACP) => acyl carrier protein + 1,2-dioctadecanoyl-sn-glycerol 3-phosphate in the cytoplasm. 1-octadecanoyl-sn-glycerol 3-phosphate O-acyltransferase (n-C18:0) (EC 2.3.1.51), encoded by E9M_RS02655 or DQN50_RS02085.
- 1-octadecanoyl-sn-glycerol 3-phosphate + H2O => Glycerol 3-phosphate + H+ + octadecanoate (n-C18:0) in the cytoplasm. Lysophospholipase L1 (2-acylglycerophosphotidate, n-C18:0) (EC 3.1.1.5), encoded by E9M_RS04660.
- Glycerol 3-phosphate + cis-octadec-11-enoyl-[acyl-carrier protein] (n-C18:1) => 1-octadec-11-enoyl-sn-glycerol 3-phosphate + acyl carrier protein in the cytoplasm. glycerol-3-phosphate acyltransferase (C18:1) (EC 2.3.1.15), encoded by E9M_RS03830.
- 1-octadec-11-enoyl-sn-glycerol 3-phosphate + cis-octadec-11-enoyl-[acyl-carrier protein] (n-C18:1) => acyl carrier protein + 1,2-dioctadec-11-enoyl-sn-glycerol 3-phosphate in the cytoplasm. 1-octadec-7-enoyl-sn-glycerol 3-phosphate O-acyltransferase (n-C18:1) (EC 2.3.1.51), encoded by E9M_RS02655 or DQN50_RS02085.
- CTP + H+ + 1,2-dioctadec-11-enoyl-sn-glycerol 3-phosphate => CDP-1,2-dioctadec-11-enoylglycerol + Diphosphate in the cytoplasm. CDP-diacylglycerol synthetase (n-C18:1) (EC 2.7.7.41), encoded by DQN50_RS02545 or E9M_RS02185.
- CDP-1,2-dioctadec-11-enoylglycerol + Glycerol 3-phosphate => CMP + H+ + Phosphatidylglycerophosphate (dioctadec-11-enoyl, n-C18:1) in the cytoplasm. Phosphatidylglycerol synthase (n-C18:1) (EC 2.7.8.5), encoded by pgsA or E9M_RS05690.
- H2O + Phosphatidylglycerophosphate (dioctadec-11-enoyl, n-C18:1) => Phosphatidylglycerol (dioctadec-11-enoyl, n-C18:1) + phosphate in the cytoplasm. phosphatidylglycerol phosphate phosphatase (n-C18:1) (EC 3.1.3.27), encoded by DQN50_RS08400 or E9M_RS00190.
- CDP-1,2-dioctadec-11-enoylglycerol + L-serine => CMP + H+ + phosphatidylserine (dioctadec-11-enoyl, n-C18:1) in the cytoplasm. Phosphatidylserine syntase (n-C18:1) (EC 2.7.8.8), encoded by WP_003663225.1 or E9M_RS01940.
- H+ + phosphatidylserine (dioctadec-11-enoyl, n-C18:1) => CO2 + phosphatidylethanolamine (dioctadec-11-enoyl, n-C18:1) in the cytoplasm. Phosphatidylserine decarboxylase (n-C18:1) (EC 4.1.1.65), encoded by E9M_RS03535 or asd.
- 1-octadec-11-enoyl-sn-glycerol 3-phosphate + H2O => Glycerol 3-phosphate + H+ + octadecenoate (n-C18:1) in the cytoplasm. Lysophospholipase L1 (2-acylglycerophosphotidate, n-C18:1) (EC 3.1.1.5), encoded by E9M_RS04660.
- Glycerol 3-phosphate + NAD+ <=> Dihydroxyacetone phosphate + H+ + NADH in the cytoplasm. Glycerol-3-Phosphate Dehydrogenase (NAD) (EC 1.1.1.94), encoded by E9M_RS04510 or E9M_RS04510.
- Dihydroxyacetone phosphate + H2O => glycerone + phosphate in the cytoplasm. Alkaline Phosphatase (EC 3.1.3.1), encoded by WP_003657779.1.
- Glycerol 3-phosphate + NADP+ => Dihydroxyacetone phosphate + H+ + NADPH in the cytoplasm. glycerol-3-phosphate dehydrogenase (NADP) (EC 1.1.1.94), encoded by E9M_RS04510 or E9M_RS04510.
- Glycerol 3-phosphate + Ubiquinone-8 => Dihydroxyacetone phosphate + Ubiquinol-8 in the cytoplasm. glycerol-3-phosphate dehydrogenase (ubiquinone-8) (EC 1.1.99.5), encoded by WP_003658343.1.
- FAD + Glycerol 3-phosphate => Dihydroxyacetone phosphate + FADH2 in the cytoplasm. glycerol 3 phosphate dehydrogenase FAD irreversible, encoded by WP_003658343.1.
- cholesterol + Phosphatidylcholine => lysophosphatidylcholine + cholesterol ester in the cytoplasm. Phosphatidylcholine:Sterol O-Acyltransferase (EC 2.3.1.43), encoded by DQN50_RS00745 or E9M_RS03550.
- 2-Acyl-Sn-Glycero-3-Phosphocholine <=> lysophosphatidylcholine in the cytoplasm. Lysolecithin 2,3-acylmutase, encoded by glmM or E9M_RS07675.
- 1-Acyl-sn-glycero-3-phosphoethanolamine (n-C12:0) + H2O => laurate + sn-Glycero-3-phosphoethanolamine + H+ in the cytoplasm. Lysophospholipase L1 (2-acylglycerophosphoethanolamine, n-C12:0) (EC 3.1.1.5), encoded by E9M_RS04660.
- sn-Glycero-3-phosphoethanolamine + H2O => Ethanolamine + Glycerol 3-phosphate + H+ in the cytoplasm. Glycerophosphodiester phosphodiesterase (Glycerophosphoethanolamine) (EC 3.1.4.46), encoded by DQN50_RS00030.
- 1-Acyl-sn-glycero-3-phosphoethanolamine (n-C14:0) + H2O => sn-Glycero-3-phosphoethanolamine + H+ + tetradecanoate (n-C14:0) in the cytoplasm. Lysophospholipase L1 (2-acylglycerophosphoethanolamine, n-C14:0) (EC 3.1.1.5), encoded by E9M_RS04660.
- 1-Acyl-sn-glycero-3-phosphoethanolamine (n-C14:1) + H2O => sn-Glycero-3-phosphoethanolamine + H+ + tetradecenoate (n-C14:1) in the cytoplasm. Lysophospholipase L1 (2-acylglycerophosphoethanolamine, n-C14:1) (EC 3.1.1.5), encoded by E9M_RS04660.
- 1-Acyl-sn-glycero-3-phosphoethanolamine (n-C16:0) + H2O => sn-Glycero-3-phosphoethanolamine + H+ + Hexadecanoate (n-C16:0) in the cytoplasm. Lysophospholipase L1 (2-acylglycerophosphoethanolamine, n-C16:0) (EC 3.1.1.5), encoded by E9M_RS04660.
- 1-Acyl-sn-glycero-3-phosphoethanolamine (n-C16:1) + H2O => sn-Glycero-3-phosphoethanolamine + H+ + Hexadecenoate (n-C16:1) in the cytoplasm. Lysophospholipase L1 (2-acylglycerophosphoethanolamine, n-C16:1) (EC 3.1.1.5), encoded by E9M_RS04660.
- 1-Acyl-sn-glycero-3-phosphoethanolamine (n-C18:0) + H2O => sn-Glycero-3-phosphoethanolamine + H+ + octadecanoate (n-C18:0) in the cytoplasm. Lysophospholipase L1 (2-acylglycerophosphoethanolamine, n-C18:0) (EC 3.1.1.5), encoded by E9M_RS04660.
- 1-Acyl-sn-glycero-3-phosphoethanolamine (n-C18:1) + H2O => sn-Glycero-3-phosphoethanolamine + H+ + octadecenoate (n-C18:1) in the cytoplasm. Lysophospholipase L1 (2-acylglycerophosphoethanolamine, n-C18:1) (EC 3.1.1.5), encoded by E9M_RS04660.
- 1-Acyl-sn-glycero-3-phosphoglycerol (n-C12:0) + H2O => laurate + Glycerophosphoglycerol + H+ in the cytoplasm. Lysophospholipase L1 (2-acylglycerophosphoglycerol, n-C12:0) (EC 3.1.1.5), encoded by E9M_RS04660.
- Glycerophosphoglycerol + H2O => Glycerol 3-phosphate + Glycerol + H+ in the cytoplasm. Glycerophosphodiester phosphodiesterase (Glycerophosphoglycerol) (EC 3.1.4.46), encoded by DQN50_RS00030.
- 1-Acyl-sn-glycero-3-phosphoglycerol (n-C14:0) + H2O => Glycerophosphoglycerol + H+ + tetradecanoate (n-C14:0) in the cytoplasm. Lysophospholipase L1 (2-acylglycerophosphoglycerol, n-C14:0) (EC 3.1.1.5), encoded by E9M_RS04660.
- 1-Acyl-sn-glycero-3-phosphoglycerol (n-C14:1) + H2O => Glycerophosphoglycerol + H+ + tetradecenoate (n-C14:1) in the cytoplasm. Lysophospholipase L1 (2-acylglycerophosphoglycerol, n-C14:1) (EC 3.1.1.5), encoded by E9M_RS04660.
- 1-Acyl-sn-glycero-3-phosphoglycerol (n-C16:0) + H2O => Glycerophosphoglycerol + H+ + Hexadecanoate (n-C16:0) in the cytoplasm. Lysophospholipase L1 (2-acylglycerophosphoglycerol, n-C16:0) (EC 3.1.1.5), encoded by E9M_RS04660.
- 1-Acyl-sn-glycero-3-phosphoglycerol (n-C16:1) + H2O => Glycerophosphoglycerol + H+ + Hexadecenoate (n-C16:1) in the cytoplasm. Lysophospholipase L1 (2-acylglycerophosphoglycerol, n-C16:1) (EC 3.1.1.5), encoded by E9M_RS04660.
- 1-Acyl-sn-glycero-3-phosphoglycerol (n-C18:0) + H2O => Glycerophosphoglycerol + H+ + octadecanoate (n-C18:0) in the cytoplasm. Lysophospholipase L1 (2-acylglycerophosphoglycerol, n-C18:0) (EC 3.1.1.5), encoded by E9M_RS04660.
- 1-Acyl-sn-glycero-3-phosphoglycerol (n-C18:1) + H2O => Glycerophosphoglycerol + H+ + octadecenoate (n-C18:1) in the cytoplasm. Lysophospholipase L1 (2-acylglycerophosphoglycerol, n-C18:1) (EC 3.1.1.5), encoded by E9M_RS04660.
- 2-dodecanoyl-sn-glycerol 3-phosphate + H2O => laurate + Glycerol 3-phosphate + 2 H+ in the cytoplasm. Lysophospholipase L2 (2-acylglycerophosphotidate, n-C12:0) (EC 3.1.1.5), encoded by E9M_RS04660.
- 2-tetradecanoyl-sn-glycerol 3-phosphate + H2O => Glycerol 3-phosphate + 2 H+ + tetradecanoate (n-C14:0) in the cytoplasm. Lysophospholipase L2 (2-acylglycerophosphotidate, n-C14:0) (EC 3.1.1.5), encoded by E9M_RS04660.
- 2-tetradec-7-enoyl-sn-glycerol 3-phosphate + H2O => Glycerol 3-phosphate + 2 H+ + tetradecenoate (n-C14:1) in the cytoplasm. Lysophospholipase L2 (2-acylglycerophosphotidate, n-C14:1) (EC 3.1.1.5), encoded by E9M_RS04660.
- 2-hexadecanoyl-sn-glycerol 3-phosphate + H2O => Glycerol 3-phosphate + 2 H+ + Hexadecanoate (n-C16:0) in the cytoplasm. Lysophospholipase L2 (2-acylglycerophosphotidate, n-C16:0) (EC 3.1.1.5), encoded by E9M_RS04660.
- 2-hexadec-9-enoyl-sn-glycerol 3-phosphate + H2O => Glycerol 3-phosphate + 2 H+ + Hexadecenoate (n-C16:1) in the cytoplasm. Lysophospholipase L2 (2-acylglycerophosphotidate, n-C16:1) (EC 3.1.1.5), encoded by E9M_RS04660.
- 2-octadecanoyl-sn-glycerol 3-phosphate + H2O => Glycerol 3-phosphate + 2 H+ + octadecanoate (n-C18:0) in the cytoplasm. Lysophospholipase L2 (2-acylglycerophosphotidate, n-C18:0) (EC 3.1.1.5), encoded by E9M_RS04660.
- 2-octadec-11-enoyl-sn-glycerol 3-phosphate + H2O => Glycerol 3-phosphate + 2 H+ + octadecenoate (n-C18:1) in the cytoplasm. Lysophospholipase L2 (2-acylglycerophosphotidate, n-C18:1) (EC 3.1.1.5), encoded by E9M_RS04660.
- 2-Acyl-sn-glycero-3-phosphoethanolamine (n-C12:0) + H2O => laurate + sn-Glycero-3-phosphoethanolamine + H+ in the cytoplasm. Lysophospholipase L2 (2-acylglycerophosphoethanolamine, n-C12:0) (EC 3.1.1.5), encoded by E9M_RS04660.
- 2-Acyl-sn-glycero-3-phosphoethanolamine (n-C14:0) + H2O => sn-Glycero-3-phosphoethanolamine + H+ + tetradecanoate (n-C14:0) in the cytoplasm. Lysophospholipase L2 (2-acylglycerophosphoethanolamine, n-C14:0) (EC 3.1.1.5), encoded by E9M_RS04660.
- 2-Acyl-sn-glycero-3-phosphoethanolamine (n-C14:1) + H2O => sn-Glycero-3-phosphoethanolamine + H+ + tetradecenoate (n-C14:1) in the cytoplasm. Lysophospholipase L2 (2-acylglycerophosphoethanolamine, n-C14:1) (EC 3.1.1.5), encoded by E9M_RS04660.
- 2-Acyl-sn-glycero-3-phosphoethanolamine (n-C16:0) + H2O => sn-Glycero-3-phosphoethanolamine + H+ + Hexadecanoate (n-C16:0) in the cytoplasm. Lysophospholipase L2 (2-acylglycerophosphoethanolamine, n-C16:0) (EC 3.1.1.5), encoded by E9M_RS04660.
- 2-Acyl-sn-glycero-3-phosphoethanolamine (n-C16:1) + H2O => sn-Glycero-3-phosphoethanolamine + H+ + Hexadecenoate (n-C16:1) in the cytoplasm. Lysophospholipase L2 (2-acylglycerophosphoethanolamine, n-C16:1) (EC 3.1.1.5), encoded by E9M_RS04660.
- 2-Acyl-sn-glycero-3-phosphoethanolamine (n-C18:0) + H2O => sn-Glycero-3-phosphoethanolamine + H+ + octadecanoate (n-C18:0) in the cytoplasm. Lysophospholipase L2 (2-acylglycerophosphoethanolamine, n-C18:0) (EC 3.1.1.5), encoded by E9M_RS04660.
- 2-Acyl-sn-glycero-3-phosphoethanolamine (n-C18:1) + H2O => sn-Glycero-3-phosphoethanolamine + H+ + octadecenoate (n-C18:1) in the cytoplasm. Lysophospholipase L2 (2-acylglycerophosphoethanolamine, n-C18:1) (EC 3.1.1.5), encoded by E9M_RS04660.
- 2-Acyl-sn-glycero-3-phosphoglycerol (n-C12:0) + H2O => laurate + Glycerophosphoglycerol + H+ in the cytoplasm. Lysophospholipase L2 (2-acylglycerophosphoglycerol, n-C12:0) (EC 3.1.1.5), encoded by E9M_RS04660.
- 2-Acyl-sn-glycero-3-phosphoglycerol (n-C14:0) + H2O => Glycerophosphoglycerol + H+ + tetradecanoate (n-C14:0) in the cytoplasm. Lysophospholipase L2 (2-acylglycerophosphoglycerol, n-C14:0) (EC 3.1.1.5), encoded by E9M_RS04660.
- 2-Acyl-sn-glycero-3-phosphoglycerol (n-C14:1) + H2O => Glycerophosphoglycerol + H+ + tetradecenoate (n-C14:1) in the cytoplasm. Lysophospholipase L2 (2-acylglycerophosphoglycerol, n-C14:1) (EC 3.1.1.5), encoded by E9M_RS04660.
- 2-Acyl-sn-glycero-3-phosphoglycerol (n-C16:0) + H2O => Glycerophosphoglycerol + H+ + Hexadecanoate (n-C16:0) in the cytoplasm. Lysophospholipase L2 (2-acylglycerophosphoglycerol, n-C16:0) (EC 3.1.1.5), encoded by E9M_RS04660.
- 2-Acyl-sn-glycero-3-phosphoglycerol (n-C16:1) + H2O => Glycerophosphoglycerol + H+ + Hexadecenoate (n-C16:1) in the cytoplasm. Lysophospholipase L2 (2-acylglycerophosphoglycerol, n-C16:1) (EC 3.1.1.5), encoded by E9M_RS04660.
- 2-Acyl-sn-glycero-3-phosphoglycerol (n-C18:0) + H2O => Glycerophosphoglycerol + H+ + octadecanoate (n-C18:0) in the cytoplasm. Lysophospholipase L2 (2-acylglycerophosphoglycerol, n-C18:0) (EC 3.1.1.5), encoded by E9M_RS04660.
- 2-Acyl-sn-glycero-3-phosphoglycerol (n-C18:1) + H2O => Glycerophosphoglycerol + H+ + octadecenoate (n-C18:1) in the cytoplasm. Lysophospholipase L2 (2-acylglycerophosphoglycerol, n-C18:1) (EC 3.1.1.5), encoded by E9M_RS04660.
- N-methylethanolaminium phosphate(1-) + CTP + H+ <=> CDP-N-methylethanolamine + Diphosphate in the cytoplasm. CTP:N-methylethanolamine-phosphate cytidylyltransferase, encoded by E9M_RS00685 or WP_003663050.1.
- H2O + Serine phosphoethanolamine <=> O-phosphonatoethanaminium(1-) + H+ + L-serine in the cytoplasm. Serine-phosphoethanolamine ethanolaminephosphohydrolase, encoded by E9M_RS02980.
- CTP + O-phosphonatoethanaminium(1-) + H+ => CDP-ethanolamine(1-) + Diphosphate in the cytoplasm. Phosphoethanolamine Cytidyltransferase (EC 2.7.7.14), encoded by E9M_RS03585.
- 1-alkyl 2-acylglycerol + CDP-ethanolamine(1-) + H+ => 1-alkyl 2-acylglycerol 3-phosphoethanolamine + CMP + H2O in the cytoplasm. Alkyl Acylglycerol Phosphoethanolamine Transferase, encoded by E9M_RS00100 or mraY.